Pathway: Sulfur cycle - Flavobacterium psychrophilum Z2
KEGG pathway fpsz01320
Organism: Flavobacterium psychrophilum Z2 (Prokaryotes > Bacteria > Bacteroidota > Flavobacterium)
The steps and any description are KEGG's general ones. This genome's genes are matched to them by orthology.
Class: Pathway map

Sulfur is one of the six most common chemical elements CHNOPS that constitute living organisms. This map shows a biogeochemical cycle of sulfur compounds and how different microorganisms are responsible for chemical transformations under different environments including atmospheric, hydrospheric and lithospheric environments. Details of chemical reactions and responsible enzymes are shown in map00920 for Sulfur metabolism. Here chemical transformations are represented by KEGG modules, including sulfur reduction from elemental sulfur to hydrogen sulfide by sulfur-reducing bacteria and archaea, sulfide oxidation from hydrogen sulfide to elemental sulfur by sulfur-oxidizing phototrophs, sulfur oxidataion from thiosulfate to sulfate by sulfur-oxidizing chemotrophs, dissimilatory sulfate reduction by sulfate-reducing bacteria and archaea, and assimilatory sulfate reduction by both prokaryotes and eukaryotes excluding animals.

Reactions:
* Sulfate => Adenylyl sulfate. ATP + Sulfate <=> Diphosphate + Adenylyl sulfate (R00529, EC 2.7.7.4). Catalysed by sulfate adenylyltransferase subunit 1: AMR72_13785; sulfate adenylyltransferase subunit 2: AMR72_13780.
* 3'-Phosphoadenylyl sulfate => Sulfite. Thioredoxin + 3'-Phosphoadenylyl sulfate <=> Thioredoxin disulfide + Sulfite + Adenosine 3',5'-bisphosphate (R02021, EC 1.8.4.8). Catalysed by phosphoadenosine phosphosulfate reductase: AMR72_13775.
* Hydrogen sulfide => L-Cysteine. O-Acetyl-L-serine + Hydrogen sulfide <=> L-Cysteine + Acetate (R00897, EC 2.5.1.47). Catalysed by cysteine synthase: AMR72_04465.

Modules complete in this genome:
* Cysteine biosynthesis, serine => cysteine (M00021)
